2702.101 (emmamglass/bacterialvaginosis_interactions): Peptidoglycan biosynthesis
Organism: Gardnerella vaginalis
8 reactions and 8 genes.
The model file names no subsystems; reactions are grouped by the subsystem or pathway that their identifiers have in BiGG, VMH, KEGG or MetaCyc, so a group may be only a fragment of its pathway.
The model names genes by KEGG entries, such as slac:SKTS_14590. These are probably homologs, not this organism's own genes.

1. Udp-N-Acetylmuramoyl-L-Alanyl-D-Glutamyl-L-Lysine:Alanyl-D-Alanine Ligase (Adp-Forming), EC 6.3.2.10
   UDP-N-acetylmuramoyl-L-alanyl-D-glutamyl-L-lysine + ATP + Ala-Ala <=> UDP-N-acetylmuramoyl-L-alanyl-D-glutamyl-L-lysyl-D-alanyl-D-alanine + ADP + Phosphate + H+  (cytosol)
   Genes: slac:SKTS_14590 or gvh:HMPREF9231_1087

2. Undecaprenyl-diphosphate phosphohydrolase, EC 3.6.1.27
   Bactoprenyl diphosphate + H2O => Undecaprenylphosphate + Phosphate + 2 H+  (cytosol)
   Genes: lol:LACOL_0653 or avc:NCTC10951_01946 or psed:DM292_00360

3. Udpmurac(Oyl-L-Ala-D-Gamma-Glu-L-Lys-D-Ala-D-Ala):Undecaprenyl-Phosphate Phospho-N-Acetylmuramoyl-Pentapeptide-Transferase, EC 2.7.8.13
   UDPMurAc(oyl-L-Ala-D-gamma-Glu-L-Lys-D-Ala-D-Ala) + Undecaprenylphosphate <=> MurAc(oyl-L-Ala-D-gamma-Glu-L-Lys-D-Ala-D-Ala)-diphospho- undecaprenol + UMP  (cytosol)
   Genes: gva:HMPREF0424_1104

4. Udp-N-Acetylmuramoyl-L-Alanyl-Gamma-D-Glutamyl-Meso-2,6-Diaminopimeloyl-D-Alanyl-D-Alanine:Undecaprenyl-Phosphate Phospho-N-Acetylmuramoyl-Pentapeptide-Transferase, EC 2.7.8.13
   Undecaprenylphosphate + UDP-N-acetylmuramoyl-L-alanyl-D-glutamyl-6-carboxy-L-lysyl-D-alanyl- D-alanine <=> UMP + Undecaprenyl-diphospho-N-acetylmuramoyl-L-alanyl-D-glutamyl-meso-2-6-diaminopimeloyl-D-alanyl-D-alanine  (cytosol)
   Genes: gva:HMPREF0424_1104

5. Udp-N-Acetyl-D-Glucosamine:Undecaprenyl-Diphospho-N-Acetylmuramoyl-L-Alanyl-Gamma-D-Glutamyl-Meso-2,6-Diaminopimeloyl-D-Alanyl-D-Alanine 4-Beta-N-Acetylglucosaminlytransferase, EC 2.4.1.227
   Undecaprenyl-diphospho-N-acetylmuramoyl-L-alanyl-D-glutamyl-meso-2-6-diaminopimeloyl-D-alanyl-D-alanine + UDP-N-acetylglucosamine <=> Undecaprenyl-diphospho-N-acetylmuramoyl--N-acetylglucosamine-L-ala-D-glu-meso-2-6-diaminopimeloyl-D-ala-D-ala + UDP  (cytosol)
   Genes: gva:HMPREF0424_1101 or lxy:O159_16300

6. Udp-N-Acetyl-D-Glucosamine:N-Acetyl-Alpha-D-Muramyl(Oyl-L-Ala-Gamma-D-Glu-L-Lys-D-Ala-D-Ala)-Diphosphoundecaprenol 4-Beta-N-Acetylglucosaminlytransferase, EC 2.4.1.227
   MurAc(oyl-L-Ala-D-gamma-Glu-L-Lys-D-Ala-D-Ala)-diphospho- undecaprenol + UDP-N-acetylglucosamine <=> Undecaprenyl-diphospho-N-acetylmuramoyl-(N-acetylglucosamine)-L-alanyl-gamma-D-glutamyl-L-lysyl-D-alanyl-D-alanine + UDP  (cytosol)
   Genes: gva:HMPREF0424_1101 or lxy:O159_16300

7. UDP-N-acetylmuramoyl-L-alanyl-D-glutamate:L-lysine ligase, EC 6.3.2.7
   ATP + L-Lysine + UDP-N-acetylmuramoyl-L-alanyl-D-glutamate => UDP-N-acetylmuramoyl-L-alanyl-gamma-D-glutamyl-L-lysine + ADP + Phosphate + H+  (cytosol)

8. UDP-N-acetylmuramoyl-L-alanyl-D-glutamyl-L-lysine:alanyl-D-alanine, EC 6.3.2.10
   UDP-N-acetylmuramoyl-L-alanyl-gamma-D-glutamyl-L-lysine + ATP + Ala-Ala => UDPMurAc(oyl-L-Ala-D-gamma-Glu-L-Lys-D-Ala-D-Ala) + ADP + Phosphate + H+  (cytosol)

Genes: slac:SKTS_14590, gvh:HMPREF9231_1087, gva:HMPREF0424_1101, lxy:O159_16300, lol:LACOL_0653, avc:NCTC10951_01946, psed:DM292_00360, gva:HMPREF0424_1104